One subsystem of EMBL GEMs Clostridium clariflavum DSM 19732, a genome-scale metabolic model of Clostridium clariflavum DSM 19732: 6 reactions and 7 genes.
The model file names no subsystems; reactions are grouped by the subsystem or pathway that their identifiers have in BiGG, VMH, KEGG or MetaCyc, so a group may be only a fragment of its pathway.

1. Quinon:iron(III) oxidoreductase
   2 Fe3+ [extracellular space] + Ubiquinol [cytosol] => 2 Fe2+ [extracellular space] + 2 H+ [extracellular space] + Ubiquinone [cytosol]

2. NADH dehydrogenase
   3 H+ [cytosol] + NADH [cytosol] + Ubiquinone [cytosol] => NAD+ [cytosol] + 2 H+ [extracellular space] + Ubiquinol [cytosol]
   Genes: WP_014254575.1 or WP_014254578.1 or WP_014256388.1

3. Ferredoxin NADH linked hydrogenase
   3 H+ + NADH + Ferredoxin (reduced form 4:2) => 2 H2 + NAD+ + Ferredoxin (oxidized form 4:2)  (cytosol)
   Genes: WP_014254575.1 and WP_014254578.1 and WP_027622782.1

4. Ferredoxin NADPH linked hydrogenase
   2 H2 + NADP+ + Ferredoxin (oxidized form 4:2) <=> 3 H+ + NADPH + Ferredoxin (reduced form 4:2)  (cytosol)
   Genes: WP_014254575.1 and WP_014254578.1 and WP_027622782.1

5. Rubredoxin oxidoreductase
   NADH + 2 Rubredoxin oxidized => H+ + NAD+ + 2 Rubredoxin reduced  (cytosol)
   Genes: (WP_014253948.1 and WP_014254375.1) or (WP_014253948.1 and WP_014257042.1)

6. Rubredoxin oxygen reductase
   4 H+ + O2 + 4 Rubredoxin reduced => 2 H2O + 4 Rubredoxin oxidized  (cytosol)

Genes: WP_014254575.1, WP_014254578.1, WP_027622782.1, WP_014256388.1, WP_014253948.1, WP_014254375.1, WP_014257042.1

Subsystem: Energy Metabolism